Porphyrin and chlorophyll metabolism in Homo sapiens
Subsystem of Recon3_3 (opencobra/COBRA.papers), a genome-scale metabolic model of Homo sapiens. It holds 6 reactions and 8 genes.
The model file names no subsystems; reactions are grouped by the subsystem or pathway that their identifiers have in BiGG, VMH, KEGG or MetaCyc, so a group may be only a fragment of its pathway.

1. Ferroxidase, EC 1.16.3.1
   Oxygen + 4 H+ + 4 Iron (Fe2+) => 2 H2O + 4 Iron (Fe3+)  (cytosol)
   Genes: HEPH

2. Cytochrome C Apocytochrome-C-Lyase, EC 4.4.1.17
   Protoheme + Apocytochrome-C => Cytochrome-C  (mitochondrion)
   Genes: HCCS

3. L-Glutamate:tRNA (Glu) Ligase (AMP-Forming), EC 6.1.1.17
   ATP + L-Glutamate + TRNA(Glu) => AMP + Diphosphate + L-Glutamyl-tRNA(Glu)  (cytosol)
   Genes: EARS2 or EPRS1

4. Heme Oxygenase (Biliverdin-Producing), EC 1.14.99.3
   3 Oxygen + FADH2 + Hemoglobin => 3 H2O + Biliverdin + Carbon Monoxide + FAD + Iron (Fe3+) + Globin  (cytosol)
   Genes: HMOX1 or HMOX2

5. HMR_9717, EC 3.3.2.9
   Protoheme + Globin => Hemoglobin  (cytosol)

6. Bilirubin:NAD+ Oxidoreductase, EC 1.3.1.24
   H+ + NADH + Biliverdin => NAD+ + Bilirubin  (cytosol)
   Genes: BLVRB or BLVRA